# Sulfur cycle - Clostridium scatologenes
KEGG pathway csq01320
Organism: Clostridium scatologenes (Prokaryotes > Bacteria > Clostridia > Clostridium)
Derived from the reference map by orthology, which does not show that the pathway is active here.
Class: Pathway map

Sulfur is one of the six most common chemical elements CHNOPS that constitute living organisms. This map shows a biogeochemical cycle of sulfur compounds and how different microorganisms are responsible for chemical transformations under different environments including atmospheric, hydrospheric and lithospheric environments. Details of chemical reactions and responsible enzymes are shown in map00920 for Sulfur metabolism. Here chemical transformations are represented by KEGG modules, including sulfur reduction from elemental sulfur to hydrogen sulfide by sulfur-reducing bacteria and archaea, sulfide oxidation from hydrogen sulfide to elemental sulfur by sulfur-oxidizing phototrophs, sulfur oxidataion from thiosulfate to sulfate by sulfur-oxidizing chemotrophs, dissimilatory sulfate reduction by sulfate-reducing bacteria and archaea, and assimilatory sulfate reduction by both prokaryotes and eukaryotes excluding animals.

Reactions
* Hydrogen sulfide => L-Cysteine. O-Acetyl-L-serine + Hydrogen sulfide <=> L-Cysteine + Acetate (R00897, EC 2.5.1.47). Catalysed by cysteine synthase: CSCA_0261, CSCA_3858.

Modules complete in this genome
* Cysteine biosynthesis, serine => cysteine (M00021)
